One subsystem of 1293598.4 (emmamglass/ProbioticsAndWomensHealth), a genome-scale metabolic model of Lacticaseibacillus saniviri JCM 17471 = DSM 24301: 24 reactions and 32 genes.
The model file names no subsystems; reactions are grouped by the subsystem or pathway that their identifiers have in BiGG, VMH, KEGG or MetaCyc, so a group may be only a fragment of its pathway.
Identifiers like lor:AYI71_06840 are KEGG genes, often of other species, which seem to stand in for this genome's matching genes.

1. ATP:(R)-glycerate 2-phosphotransferase, EC 2.7.1.-, 2.7.1.165, 2.7.1.31
   Glycerate + ATP <-> 2-Phospho-D-glycerate + ADP + H+  (cytosol)
   Genes: lor:AYI71_06840 or caer:CSV91_07250

2. Phosphoglucomutase, EC 5.4.2.2, 5.4.2.7
   Ribose 1-phosphate <-> alpha-D-Ribose 5-phosphate  (cytosol)
   Genes: lpap:LBPC_0262 or lca:LSEI_0949 or salx:SALLE_v1c03860

3. Transketolase, EC 2.2.1.1
   D-Xylulose5-phosphate + alpha-D-Ribose 5-phosphate <-> Glyceraldehyde3-phosphate + Sedoheptulose7-phosphate  (cytosol)
   Genes: apv:Apar_0129

4. D-Fructose 6-phosphate:D-glyceraldehyde-3-phosphate glycolaldehyde transferase, EC 2.2.1.1
   D-Xylulose5-phosphate + D-Erythrose4-phosphate <-> 6-O-phosphonato-beta-D-fructofuranose + Glyceraldehyde3-phosphate  (cytosol)
   Genes: apv:Apar_0129

5. 2-Dehydro-3-Deoxy-D-Gluconate-6-Phosphate D-Glyceraldehyde-3-Phosphate-Lyase, EC 4.1.2.-, 4.1.2.14
   2-Keto-3-deoxy-6-phosphogluconate <-> Pyruvate + Glyceraldehyde3-phosphate  (cytosol)
   Genes: str:Sterm_0677 or lrh:LGG_00052

6. 2-Deoxy-D-Ribose-5-Phosphate Acetaldehyde-Lyase (D-Glyceraldehyde-3-Phosphate-Forming), EC 4.1.2.4
   deoxyribose-5-phosphate <-> Acetaldehyde + Glyceraldehyde3-phosphate  (cytosol)
   Genes: lrc:LOCK908_0311 or top:TOPB45_1464

7. TRANSALDOL-RXN, EC 2.2.1.2
   Glyceraldehyde3-phosphate + Sedoheptulose7-phosphate <-> D-Erythrose4-phosphate + 6-O-phosphonato-beta-D-fructofuranose  (cytosol)

8. D-Arabino-Hex-3-Ulose-6-Phosphate Isomerase, EC 5.3.1.27
   D-arabino-6-Phospho-hex-3-ulose <-> 6-O-phosphonato-beta-D-fructofuranose  (cytosol)
   Genes: pce:PECL_1749

9. 2-Deoxy-D-ribose 1-phosphate 1,5-phosphomutase, EC 5.4.2.7
   deoxyribose-1-phosphate <-> deoxyribose-5-phosphate  (cytosol)
   Genes: lpap:LBPC_0262

10. Deoxyribokinase, EC 2.7.1.15
   ADP + H+ + deoxyribose-5-phosphate <-> Thyminose + ATP  (cytosol)
   Genes: ljn:T285_03130 or phau:PH4a_17015 or mbj:KQ51_01759

11. ATP:2-dehydro-3-deoxy-D-gluconate 6-phosphotransferase, EC 2.7.1.45
   2-keto-3-deoxygluconate + ATP <-> 2-Dehydro-3-deoxy-D-galactonate 6-phosphate + ADP + H+  (cytosol)
   Genes: pse:NH8B_4087 or esg:EsVE80_07400

12. Ribokinase, EC 2.7.1.15
   D-Ribose + ATP <-> ADP + H+ + ribose-5-phosphate  (cytosol)
   Genes: ljn:T285_03130 or phau:PH4a_17015 or mbj:KQ51_01759

13. 5-phosphoribose isomerase, EC 5.3.1.6
   ribose-5-phosphate <-> D-Ribulose5-phosphate  (cytosol)
   Genes: ljo:LJ_0798 or lcw:BN194_28600

14. Phosphogluconate Dehydrogenase (Decarboxylating), EC 1.1.1.351, 1.1.1.44
   NADP + 6-Phospho-D-gluconate <-> NADPH + CO2 + D-Ribulose5-phosphate  (cytosol)
   Genes: ldx:LH506_01755 or snu:SPNA45_01674 or lrh:LGG_01727

15. D-Arabino-Hex-3-Ulose-6-Phosphate Formaldehyde-Lyase (D-Ribulose-5-Phosphate-Forming), EC 4.1.2.43
   Formaldehyde + D-Ribulose5-phosphate <-> D-arabino-6-Phospho-hex-3-ulose  (cytosol)
   Genes: pce:PECL_1750

16. Erythrose-4-Phosphate Epimerase, EC 5.1.3.1
   D-Ribulose5-phosphate <-> D-Xylulose5-phosphate  (cytosol)
   Genes: cml:BN424_1535 or ehr:EHR_05710

17. D-Xylulose 5-Phosphate D-Glyceraldehyde-3-Phosphate-Lyase (Adding Phosphate; Acetyl-Phosphate-Forming), EC 4.1.2.22, 4.1.2.9
   Phosphate + D-Xylulose5-phosphate -> H2O + Glyceraldehyde3-phosphate + Acetylphosphate  (cytosol)
   Genes: lrh:LGG_00200

18. 5-phosphoribose pyrophosphorylase, EC 2.7.6.1
   ATP + ribose-5-phosphate <-> AMP + H+ + PRPP  (cytosol)
   Genes: lrh:LGG_02561 or lca:LSEI_2882

19. D-Glucono-1,5-lactone lactonohydrolase, EC 3.1.1.17
   Gluconolactone + H2O <-> GLCN + H+  (cytosol)
   Genes: gmr:GmarT_39380

20. Gluconokinase, EC 2.7.1.12
   GLCN + ATP <-> 6-Phospho-D-gluconate + ADP + H+  (cytosol)
   Genes: ppe:PEPE_1361

21. 6-Phosphogluconolactonase, EC 3.1.1.31
   H2O + 6-phospho-D-glucono-1-5-lactone <-> H+ + 6-Phospho-D-gluconate  (cytosol)
   Genes: lca:LSEI_0908

22. 6-phospho-D-gluconate:NADP+ 2-oxidoreductase, EC 1.1.1.43
   NADP + 6-Phospho-D-gluconate <-> 6-Phospho-2-dehydro-D-gluconate + NADPH + H+  (cytosol)
   Genes: svc:STVA_44280

23. 6-Phospho-2-dehydro-D-gluconate:NAD+ 2-oxidoreductase, EC 1.1.1.43
   NAD + 6-Phospho-D-gluconate <-> 6-Phospho-2-dehydro-D-gluconate + NADH + H+  (cytosol)
   Genes: svc:STVA_44280

24. 6-phosphoglucose dehydrogenase, EC 1.1.1.49
   NADP + beta-D-Glucose 6-phosphate <-> 6-phospho-D-glucono-1-5-lactone + NADPH + H+  (cytosol)
   Genes: lrl:LC705_00754

Genes: lor:AYI71_06840, caer:CSV91_07250, lpap:LBPC_0262, lca:LSEI_0949, salx:SALLE_v1c03860, apv:Apar_0129, ppe:PEPE_1361, pse:NH8B_4087, esg:EsVE80_07400, ljn:T285_03130, phau:PH4a_17015, mbj:KQ51_01759, ljo:LJ_0798, lcw:BN194_28600, pce:PECL_1749, ldx:LH506_01755, snu:SPNA45_01674, lrh:LGG_01727, pce:PECL_1750, lrh:LGG_02561, lca:LSEI_2882, lrh:LGG_00200, str:Sterm_0677, lrh:LGG_00052, gmr:GmarT_39380, cml:BN424_1535, ehr:EHR_05710, lrc:LOCK908_0311, top:TOPB45_1464, lrl:LC705_00754, lca:LSEI_0908, svc:STVA_44280

Subsystem: Pentose phosphate pathway